HepG2_ecModel (SysBioChalmers/EnzymeConstrained_humanModels): Arginine and proline metabolism
Organism: an organism or community that the file does not name
6 reactions and 1 gene.
The model file names no subsystems; reactions are grouped by the subsystem or pathway that their identifiers have in BiGG, VMH, KEGG or MetaCyc, so a group may be only a fragment of its pathway.

- arginine -> agmatine + CO2 in the mitochondria. HMR_4191 (EC 4.1.1.19), encoded by AZIN2.
- 2 H+ + O2 + trans-4-hydroxy-L-proline -> 2 H2O + L-1-pyrroline-3-hydroxy-5-carboxylate in the mitochondria. HMR 4783 (EC 1.5.99.-), no gene assigned.
- CoA + N1,N12-diacetylspermine -> acetyl-CoA + N1-acetylspermine in the cytosol. HMR_6956, no gene assigned.
- acetyl-CoA + N1-acetylspermine -> CoA + N1,N12-diacetylspermine in the cytosol. (reversible), no gene assigned.
- CoA + N1,N12-diacetylspermine -> acetyl-CoA + N1-acetylspermine in the peroxisome. HMR_6957, no gene assigned.
- acetyl-CoA + N1-acetylspermine -> CoA + N1,N12-diacetylspermine in the peroxisome. (reversible), no gene assigned.